One subsystem of SRR9221913.asm1 (Gibbons-Lab/2021_microbiome_course_data), a genome-scale metabolic model of an organism or community that the file does not name: 53 reactions and 9 genes.
The model file names no subsystems; reactions are grouped by the subsystem or pathway that their identifiers have in BiGG, VMH, KEGG or MetaCyc, so a group may be only a fragment of its pathway.

1. 1,3-propanediol transporter via diffusion (extracellular to periplasm)
   1,3-Propanediol [extracellular space] ⇌ 1,3-Propanediol [periplasm]
   MetaNetX MNXR94692

2. 2 5 diketo D gluconate transport via diffusion  extracellular to periplasm
   2,5-diketo-D-gluconate [extracellular space] ⇌ 2,5-diketo-D-gluconate [periplasm]

3. Ketogluconate transport via diffusion  extracellular to periplasm
   2-Dehydro-D-gluconate [extracellular space] ⇌ 2-Dehydro-D-gluconate [periplasm]
   MetaNetX MNXR94791

4. P-aminobenzoyl glutamate transport via diffusion (extracellular to periplasm)
   4-aminobenzoyl-glutamate [extracellular space] ⇌ 4-aminobenzoyl-glutamate [periplasm]

5. L Alaninylhistidine transport via diffusion  extracellular to periplasm
   L alaninylhistidine [extracellular space] ⇌ L alaninylhistidine [periplasm]

6. L Alaninylleucine transport via diffusion  extracellular to periplasm
   L alaninylleucine [extracellular space] ⇌ L alaninylleucine [periplasm]

7. L Alaninylthreonine transport via diffusion  extracellular to periplasm
   L alaninylthreonine [extracellular space] ⇌ L alaninylthreonine [periplasm]

8. L Alaninyltryptophan transport via diffusion  extracellular to periplasm
   L alaninyltryptophan [extracellular space] ⇌ L alaninyltryptophan [periplasm]

9. Ampicilin transport  extracellular
   Ampicillin [extracellular space] ⇌ Ampicillin [periplasm]

10. Cellulose export system
   Cellulose (n=4 repeating units) [periplasm] → Cellulose (n=4 repeating units) [extracellular space]

11. Cinnamic acid transport  diffusion  extra organism
   Trans-Cinnamate [extracellular space] ⇌ Trans-Cinnamate [periplasm]

12. Chloramphenicol transport via TolC system
   Chloramphenicol [periplasm] + H+ [periplasm] → Chloramphenicol [extracellular space] + H+ [cytosol]
   Genes: (k141_0_120 and k141_0_121) or (k141_15_43 and k141_15_44)
   MetaNetX MNXR96809

13. Co transport via diffusion (extracellular to periplasm)
   Carbon monoxide [extracellular space] ⇌ Carbon monoxide [periplasm]
   Genes: none (spontaneous)
   MetaNetX MNXR96863

14. Doxorubicin transport via TolC system
   Doxorubicin [periplasm] + H+ [periplasm] → Doxorubicin [extracellular space] + H+ [cytosol]
   Genes: k141_0_120 and k141_0_121
   MetaNetX MNXR97761

15. FAD transport, outer membrane
   Flavin adenine dinucleotide oxidized [periplasm] ⇌ Flavin adenine dinucleotide oxidized [extracellular space]

16. Ferric-dicitrate transport via ton system (extracellular)
   Fe(III)dicitrate [extracellular space] + H+ [periplasm] → Fe(III)dicitrate [periplasm] + H+ [cytosol]
   Genes: k141_19_13 or k141_19_2 or k141_19_37 or k141_39_41
   MetaNetX MNXR99509

17. Fe-enterobactin transport via ton system (extracellular)
   Fe-enterobactin [extracellular space] + H+ [periplasm] → Fe-enterobactin [periplasm] + H+ [cytosol]
   Genes: k141_53_98
   MetaNetX MNXR99549

18. Fusidic acid transport via TolC system
   Fusidic acid [periplasm] + H+ [periplasm] → Fusidic acid [extracellular space] + H+ [cytosol]
   Genes: k141_0_120 and k141_0_121
   MetaNetX MNXR99718

19. L Glycinylglutamine transport via diffusion  extracellular to periplasm
   L glycinylglutamine [extracellular space] ⇌ L glycinylglutamine [periplasm]

20. L Histidinylglycine transport via diffusion  extracellular to periplasm
   L glycinylglutamate [extracellular space] ⇌ L glycinylglutamate [periplasm]

21. L Glycinylglycine transport via diffusion  extracellular to periplasm
   Glycylglycine [extracellular space] ⇌ Glycylglycine [periplasm]

22. L Glycinylmethionine transport via diffusion  extracellular to periplasm
   L Glycinylmethionine [extracellular space] ⇌ L Glycinylmethionine [periplasm]

23. L GlyPhe transport via diffusion  extracellular to periplasm
   Glycylphenylalanine [extracellular space] ⇌ Glycylphenylalanine [periplasm]

24. L Glycinylserine transport via diffusion  extracellular to periplasm
   L glycinylserine [extracellular space] ⇌ L glycinylserine [periplasm]

25. L Histidinylglycine transport via diffusion  extracellular to periplasm
   L histidinylglycine [extracellular space] ⇌ L histidinylglycine [periplasm]

26. L Histidinylhistidine transport via diffusion  extracellular to periplasm
   L histidinylhistidine [extracellular space] ⇌ L histidinylhistidine [periplasm]

27. Indole 3 acetate transport  exterior
   Indole 3 acetate [periplasm] ⇌ Indole 3 acetate [extracellular space]

28. Leucylleucine transport via diffusion  extracellular to periplasm
   Leucylleucine [extracellular space] ⇌ Leucylleucine [periplasm]

29. Maltohexaose transport via diffusion (extracellular to periplasm) irreversible
   Maltohexaose [extracellular space] → Maltohexaose [periplasm]
   MetaNetX MNXR101354

30. Cytosine transport in via diffusion
   5-Methylcytosine [extracellular space] ⇌ 5-Methylcytosine [periplasm]

31. M xylene  outer membrane porin transport
   M-Xylene [extracellular space] ⇌ M-Xylene [periplasm]
   MetaNetX MNXR101794

32. Nitrogen exchange, diffusion (extra-organism to periplasm)
   Nitrogen [extracellular space] ⇌ Nitrogen [periplasm]
   MetaNetX MNXR101799

33. Pentasulfonate transport via diffusion  extracellular to periplasm
   Pentanesulfonate [extracellular space] ⇌ Pentanesulfonate [periplasm]
   MetaNetX MNXR102485

34. Heme ton dependend transport system  extracellular to periplasm
   H+ [periplasm] + Protoheme [extracellular space] → H+ [cytosol] + Protoheme [periplasm]
   Genes: k141_53_98

35. Pentanoate transport via diffusion (extracellular to periplasm)
   Pentanoate [extracellular space] ⇌ Pentanoate [periplasm]
   MetaNetX MNXR103320

36. P xylene  outer membrane porin transport
   P-methyltoluene [extracellular space] ⇌ P-methyltoluene [periplasm]
   MetaNetX MNXR103388

37. R 3 Hydroxy acid transport diffusion C100  extracellular to periplasm
   3 hydroxydecanoic acid [periplasm] ⇌ 3 hydroxydecanoic acid [extracellular space]

38. R 3 Hydroxy acid transport diffusion C121d6  extracellular to periplasm
   3 Hydroxydodecanoic 6 en acid [periplasm] ⇌ 3 Hydroxydodecanoic 6 en acid [extracellular space]

39. R 3 Hydroxy acid transport diffusion C141d5 extracellularperiplasm
   3 hydroxy 5Z tetradecenic acid [periplasm] ⇌ 3 hydroxy 5Z tetradecenic acid [extracellular space]

40. R 3 Hydroxy acid transport diffusion C70  extracellular to periplasm
   3 hydroxyheptanoic acid [periplasm] ⇌ 3 hydroxyheptanoic acid [extracellular space]

41. R 3 Hydroxyphenyl acid transport diffusion C100  extracellularperiplasm
   3 Hydroxy 10 phenyldecanoic acid [periplasm] ⇌ 3 Hydroxy 10 phenyldecanoic acid [extracellular space]

42. R 3 Hydroxyphenyl acid transport diffusion C40  extracellularperiplasm
   3 Hydroxyphenylbutanoic acid [periplasm] ⇌ 3 Hydroxyphenylbutanoic acid [extracellular space]

43. R 3 Hydroxyphenyl acid transport diffusion C60  extracellularperiplasm
   3 Hydroxy 6 phenylhexanoic acid [periplasm] ⇌ 3 Hydroxy 6 phenylhexanoic acid [extracellular space]

44. R 3 Hydroxyphenyl acid transport diffusion C70  extracellularperiplasm
   3 Hydroxy 7 phenylheptanoic acid [periplasm] ⇌ 3 Hydroxy 7 phenylheptanoic acid [extracellular space]

45. R 3 Hydroxyacetylthio acid transport diffusion C40  extracellularperiplasm
   3 Hydroxy 4 acetylthiobutanoic acid [periplasm] ⇌ 3 Hydroxy 4 acetylthiobutanoic acid [extracellular space]

46. R 3 Hydroxyacetylthio acid transport diffusion C60  extracellularperiplasm
   3 Hydroxy 6acetylthiohexanoic acid [periplasm] ⇌ 3 Hydroxy 6acetylthiohexanoic acid [extracellular space]

47. Salmochelin S4 Fe III transport via ton system extracellular
   H+ [periplasm] + Salmochelin-S4-Fe-III [extracellular space] → H+ [cytosol] + Salmochelin-S4-Fe-III [periplasm]
   Genes: k141_53_98
   MetaNetX MNXR104258

48. Siroheme ton dependend transport system  extracellular to periplasm
   H+ [periplasm] + Siroheme [extracellular space] → H+ [cytosol] + Siroheme [periplasm]
   Genes: k141_53_98

49. Trinitrotoluene transport via diffusion  extracellular to periplasm  irreversible
   2 4 6 Trinitrotoluene [extracellular space] → 2 4 6 Trinitrotoluene [periplasm]

50. Toluene  outer membrane porin transport
   Toluene [extracellular space] ⇌ Toluene [periplasm]
   MetaNetX MNXR104917

51. Tetracycline transport via TolC system
   H+ [periplasm] + Tetracycline [periplasm] → H+ [cytosol] + Tetracycline [extracellular space]
   Genes: (k141_0_120 and k141_0_121) or (k141_15_43 and k141_15_44)
   MetaNetX MNXR104977

52. Novobiocin transport via diffusion (extracellular to periplasm)
   Novobiocin [extracellular space] ⇌ Novobiocin [periplasm]
   Genes: none (spontaneous)
   Rhea 35175, 35176; MetaNetX MNXR102008

53. Novobiocin transport via TolC system
   H+ [periplasm] + Novobiocin [periplasm] → H+ [cytosol] + Novobiocin [extracellular space]
   Genes: k141_0_120 and k141_0_121
   MetaNetX MNXR102009

Subsystem: Transport, Outer Membrane